AGORA2 Salmonella enterica subsp enterica serovar Enteritidis str CDC 2010K 1543: genome-scale metabolic model of Salmonella enterica subsp enterica serovar Enteritidis str CDC 2010K 1543 (version 2.01)
AGORA2 reconstructs the metabolism of human-associated microbes: drafts from KBase/ModelSEED refined with the DEMETER pipeline (Heinken et al. 2023, PMID 36658342).

The model has 1882 reactions, 1537 metabolites and 945 genes. Metabolites by compartment: cytosol 1161, extracellular space 188, periplasm 188.

Subsystems (reactions, genes):
- Transport, periplasmatic: 406, 0
- Exchange/demand reaction: 206, 102
- Glycerophospholipid metabolism: 189, 26
- Fatty acid synthesis: 127, 8
- Nucleotide interconversion: 75, 42
- Vitamin B12 metabolism: 36, 28
- Glycolysis/gluconeogenesis: 35, 36
- Cell wall biosynthesis: 35, 23
- Arginine and proline metabolism: 33, 32
- Valine, leucine, and isoleucine metabolism: 31, 33
- Reactions with no subsystem: 31, 17
- Lipopolysaccharide biosynthesis: 30, 24
- Pentose phosphate pathway: 28, 30
- Ubiquinone and other terpenoid-quinone biosynthesis: 24, 18
- Pyruvate metabolism: 24, 33
- Folate metabolism: 23, 18
- Pyrimidine synthesis: 23, 17
- Citric acid cycle: 22, 33
- Methionine and cysteine metabolism: 20, 22
- Starch and sucrose metabolism: 20, 13
- Fructose and mannose metabolism: 19, 20
- Peptide metabolism: 18, 7
- Glycine, serine, alanine, and threonine metabolism: 18, 24
- NAD metabolism: 18, 17
- Biotin metabolism: 17, 9
- Histidine metabolism: 17, 15
- Pentose and glucuronate interconversions: 16, 18
- Aminosugar metabolism: 16, 16
- Lysine metabolism: 15, 12
- Terpenoid backbone biosynthesis: 15, 9
- Tyrosine metabolism: 14, 17
- Vitamin B6 metabolism: 13, 13
- Purine catabolism: 13, 12
- Purine synthesis: 13, 12
- Thiamine metabolism: 13, 14
- Vitamin B2 metabolism: 13, 13
- CoA synthesis: 12, 11
- Pyrimidine catabolism: 12, 8
- Propanoate metabolism: 11, 17
- Drug metabolism: 11, 2
- Phenylalanine metabolism: 11, 21
- Glyoxylate and dicarboxylate metabolism: 11, 21
- Butanoate metabolism: 10, 10
- Fatty acid oxidation: 10, 7
- Alanine and aspartate metabolism: 10, 17
- Glutamate metabolism: 9, 13
- Tryptophan metabolism: 9, 12
- Heme synthesis: 9, 8
- Galactose metabolism: 9, 10
- Glutathione metabolism: 8, 12
- Urea cycle: 7, 10
- Ascorbate and aldarate metabolism: 6, 4
- Sulfur metabolism: 6, 8
- Unassigned: 6, 12
- Others: 5, 6
- Beta-alanine metabolism: 4, 3
- Nucleotide salvage pathway: 4, 4
- Cholesterol metabolism: 4, 3
- Tetrahydrobiopterin metabolism: 3, 2
- Plant polysaccharide degradation: 3, 1
- Inositol phosphate metabolism: 3, 1
- Nitrogen metabolism: 3, 2
- ROS detoxification: 3, 7
- Biosynthesis of siderophore group nonribosomal peptides: 2, 2
- Nucleotide sugar metabolism: 2, 5
- tRNA Charging: 2, 2
- Carbon fixation pathways in prokaryotes: 1, 2
- Phosphonate and phosphinate metabolism: 1, 1
- Aminobenzoate degradation: 1, 2
- Transport, extracellular: 1, 0
- Miscellaneous: 1, 2
- Squalene and cholesterol synthesis: 1, 1
- Aminophosphonate metabolism: 1, 1
- Oxidative phosphorylation: 1, 1
- Lipoate metabolism: 1, 2
- Selenoamino acid metabolism: 1, 1
- Naphthalene degradation: 1, 1